One subsystem of AGORA2 Enterococcus faecalis UAA1180, a genome-scale metabolic model of Enterococcus faecalis UAA1180, version 2.01: 7 reactions and 2 genes.

reaction | equation | compartment | EC | gene rule | PMID
Ferrochelatase, Cytosol | Fe2+ + Protoporphyrin → 2 H+ + Protoheme | cytosol | - | UA1_RS11155 | -
glutamate-1-semialdehyde aminotransferase | L-Glutamate 1-semialdehyde ⇌ 5-Amino-4-oxopentanoate | cytosol | 5.4.3.8 | - | -
Porphobilinogen Synthase | 2 5-Amino-4-oxopentanoate → 2 H2O + H+ + Porphobilinogen | cytosol | 4.2.1.24 | - | -
Hydroxymethylbilane Synthase | H2O + 4 Porphobilinogen → Hydroxymethylbilane + 4 Ammonium | cytosol | 2.5.1.61, 4.3.1.8 | - | -
Uroporphyrinogen-Iii Synthase | Hydroxymethylbilane → H2O + Uroporphyrinogen III | cytosol | 4.2.1.75 | - | -
Uroporphyrinogen Decarboxylase (Uroporphyrinogen Iii) | 4 H+ + Uroporphyrinogen III → 4 CO2 + Coproporphyrinogen III | cytosol | 4.1.1.37 | - | -
Coproporphyrinogen Oxidase (O2 Required) | Coproporphyrinogen III + 2 H+ + O2 → 2 CO2 + 2 H2O + Protoporphyrinogen IX | cytosol | 1.3.3.3 | UA1_RS08505 | -

Genes: UA1_RS08505, UA1_RS11155

Subsystem: Heme synthesis